Evidenced-Zma-Model_SEED_model (cropsinsilico/tissue-specific-FBA-models): fatty acid elongation -- saturated
Organism: Zea mays
16 reactions and 10 genes.
The model file names no subsystems; reactions are grouped by the subsystem or pathway that their identifiers have in BiGG, VMH, KEGG or MetaCyc, so a group may be only a fragment of its pathway.

- Beta-3-hydroxybutyryl-ACPs -> H2O + Crotonyl-ACPs in the cytosol_0. beta-hydroxybutyryl acyl carrier protein dehydrase (EC 4.2.1.58), encoded by GRMZM2G055667_T01.CDS or GRMZM2G024482_T01.CDS or GRMZM2G024482_T03.CDS or GRMZM2G024482_T02.CDS.
- Beta-3-hydroxybutyryl-ACPs -> H2O + Crotonyl-ACPs in the plastid_0. beta-hydroxybutyryl acyl carrier protein dehydrase d0 (EC 4.2.1.58), encoded by GRMZM2G055667_T01.CDS or GRMZM2G024482_T01.CDS or GRMZM2G024482_T03.CDS or GRMZM2G024482_T02.CDS.
- 3-Hydroxy-octanoyl-ACPs <-> H2O + (2E)-Octenoyl-[acp] in the cytosol_0. (3R)-3-hydroxyoctanoyl-[acyl-carrier protein] hydro-lyase (oct-2-enoyl-[acyl-carrier protein]-forming) (EC 4.2.1.59), encoded by GRMZM2G055667_T01.CDS or GRMZM2G024482_T01.CDS or GRMZM2G024482_T03.CDS or GRMZM2G024482_T02.CDS.
- 3-Hydroxy-octanoyl-ACPs <-> H2O + (2E)-Octenoyl-[acp] in the plastid_0. (3R)-3-hydroxyoctanoyl-[acyl-carrier protein] hydro-lyase (oct-2-enoyl-[acyl-carrier protein]-forming) (EC 4.2.1.59), encoded by GRMZM2G055667_T01.CDS or GRMZM2G024482_T01.CDS or GRMZM2G024482_T03.CDS or GRMZM2G024482_T02.CDS.
- NADP + (R)-3-hydroxy-cis-vacc-11-enoyl-[acp] <-> NADPH + H+ + 3-oxo-cis-vaccenoyl-ACPs in the cytosol_0. 3-oxo-cis-vaccenoyl-[acyl-carrier protein] reductase (EC 1.1.1.100), encoded by GRMZM2G043602_T02.CDS or GRMZM2G043602_T03.CDS or GRMZM2G043602_T01.CDS or GRMZM2G099696_T02.CDS or GRMZM2G351023_T01.CDS or GRMZM2G099696_T01.CDS.
- NADP + (R)-3-hydroxy-cis-vacc-11-enoyl-[acp] <-> NADPH + H+ + 3-oxo-cis-vaccenoyl-ACPs in the plastid_0. 3-oxo-cis-vaccenoyl-[acyl-carrier protein] reductase (EC 1.1.1.100), encoded by GRMZM2G043602_T02.CDS or GRMZM2G043602_T03.CDS or GRMZM2G043602_T01.CDS or GRMZM2G099696_T02.CDS or GRMZM2G351023_T01.CDS or GRMZM2G099696_T01.CDS.
- (R)-3-hydroxy-cis-vacc-11-enoyl-[acp] -> H2O + a ( 2-trans-11-cis)-octadeca-2,11-dienoyl-[acyl-carrier protein] in the cytosol_0. 3-hydroxy-cis-vaccenoyl-[acyl-carrier protein] dehydratase (EC 4.2.1.61), encoded by GRMZM2G055667_T01.CDS or GRMZM2G024482_T01.CDS or GRMZM2G024482_T03.CDS or GRMZM2G024482_T02.CDS.
- (R)-3-hydroxy-cis-vacc-11-enoyl-[acp] -> H2O + a ( 2-trans-11-cis)-octadeca-2,11-dienoyl-[acyl-carrier protein] in the plastid_0. 3-hydroxy-cis-vaccenoyl-[acyl-carrier protein] dehydratase (EC 4.2.1.61), encoded by GRMZM2G055667_T01.CDS or GRMZM2G024482_T01.CDS or GRMZM2G024482_T03.CDS or GRMZM2G024482_T02.CDS.
- O-(S-3R-hydroxyoctadecanoylpantetheine-4'-phosphoryl)-L-serine residue + NADP <-> NADPH + 3-Oxostearoyl-[acp] + H+ in the cytosol_0. 3-oxo-stearoyl-[acyl-carrier protein] reductase (EC 1.1.1.100), encoded by GRMZM2G043602_T02.CDS or GRMZM2G043602_T03.CDS or GRMZM2G043602_T01.CDS or GRMZM2G099696_T02.CDS or GRMZM2G351023_T01.CDS or GRMZM2G099696_T01.CDS.
- O-(S-3R-hydroxyoctadecanoylpantetheine-4'-phosphoryl)-L-serine residue + NADP <-> NADPH + 3-Oxostearoyl-[acp] + H+ in the plastid_0. 3-oxo-stearoyl-[acyl-carrier protein] reductase (EC 1.1.1.100), encoded by GRMZM2G043602_T02.CDS or GRMZM2G043602_T03.CDS or GRMZM2G043602_T01.CDS or GRMZM2G099696_T02.CDS or GRMZM2G351023_T01.CDS or GRMZM2G099696_T01.CDS.
- O-(S-3R-hydroxyoctadecanoylpantetheine-4'-phosphoryl)-L-serine residue <-> H2O + (2E)-Octadecenoyl-[acp] in the cytosol_0. 3-hydroxystearoyl-[acyl-carrier protein] dehydratase (EC 4.2.1.59), encoded by GRMZM2G055667_T01.CDS or GRMZM2G024482_T01.CDS or GRMZM2G024482_T03.CDS or GRMZM2G024482_T02.CDS.
- O-(S-3R-hydroxyoctadecanoylpantetheine-4'-phosphoryl)-L-serine residue <-> H2O + (2E)-Octadecenoyl-[acp] in the plastid_0. 3-hydroxystearoyl-[acyl-carrier protein] dehydratase (EC 4.2.1.59), encoded by GRMZM2G055667_T01.CDS or GRMZM2G024482_T01.CDS or GRMZM2G024482_T03.CDS or GRMZM2G024482_T02.CDS.
- NADP + (R)-3-hydroxy-cis-vacc-11-enoyl-[acp] <-> NADPH + H+ + 3-oxo-cis-vaccenoyl-ACPs in the mitochondria_0. 3-oxo-cis-vaccenoyl-[acyl-carrier protein] reductase (EC 1.1.1.100), encoded by GRMZM2G043602_T02.CDS or GRMZM2G043602_T03.CDS or GRMZM2G043602_T01.CDS or GRMZM2G099696_T02.CDS or GRMZM2G351023_T01.CDS or GRMZM2G099696_T01.CDS.
- O-(S-3R-hydroxyoctadecanoylpantetheine-4'-phosphoryl)-L-serine residue + NADP <-> NADPH + 3-Oxostearoyl-[acp] + H+ in the mitochondria_0. 3-oxo-stearoyl-[acyl-carrier protein] reductase (EC 1.1.1.100), encoded by GRMZM2G043602_T02.CDS or GRMZM2G043602_T03.CDS or GRMZM2G043602_T01.CDS or GRMZM2G099696_T02.CDS or GRMZM2G351023_T01.CDS or GRMZM2G099696_T01.CDS.
- NADP + (R)-3-hydroxy-cis-vacc-11-enoyl-[acp] <-> NADPH + H+ + 3-oxo-cis-vaccenoyl-ACPs in the nucleus_0. 3-oxo-cis-vaccenoyl-[acyl-carrier protein] reductase (EC 1.1.1.100), encoded by GRMZM2G043602_T02.CDS or GRMZM2G043602_T03.CDS or GRMZM2G043602_T01.CDS or GRMZM2G099696_T02.CDS or GRMZM2G351023_T01.CDS or GRMZM2G099696_T01.CDS.
- O-(S-3R-hydroxyoctadecanoylpantetheine-4'-phosphoryl)-L-serine residue + NADP <-> NADPH + 3-Oxostearoyl-[acp] + H+ in the nucleus_0. 3-oxo-stearoyl-[acyl-carrier protein] reductase (EC 1.1.1.100), encoded by GRMZM2G043602_T02.CDS or GRMZM2G043602_T03.CDS or GRMZM2G043602_T01.CDS or GRMZM2G099696_T02.CDS or GRMZM2G351023_T01.CDS or GRMZM2G099696_T01.CDS.

Genes: GRMZM2G055667_T01.CDS, GRMZM2G024482_T01.CDS, GRMZM2G024482_T03.CDS, GRMZM2G024482_T02.CDS, GRMZM2G043602_T02.CDS, GRMZM2G043602_T03.CDS, GRMZM2G043602_T01.CDS, GRMZM2G099696_T02.CDS, GRMZM2G351023_T01.CDS, GRMZM2G099696_T01.CDS